# Fatty acid biosynthesis - Streptococcus suis GZ1 (serotype 2)
KEGG pathway ssw00061
Organism: Streptococcus suis GZ1 (serotype 2) (Prokaryotes > Bacteria > Bacilli > Streptococcus)
Derived from the reference map by orthology, which does not show that the pathway is active here.
Class: Metabolism > Lipid metabolism

Fatty acid biosynthesis, elongation (module M00083, complete in this genome):
(1) Acetyl-[acyl-carrier protein] + Malonyl-[acyl-carrier protein] => Acetoacetyl-[acp]. Acetyl-[acyl-carrier protein] + Malonyl-[acyl-carrier protein] <=> Acetoacetyl-[acp] + CO2 + Acyl-carrier protein (R04355, EC 2.3.1.179). Catalysed by 3-oxoacyl-[acyl-carrier-protein] synthase II: SSGZ1_1622.
(2) Acetoacetyl-[acp] <=> (3R)-3-Hydroxybutanoyl-[acyl-carrier protein]. (3R)-3-Hydroxybutanoyl-[acyl-carrier protein] + NADP+ <=> Acetoacetyl-[acp] + NADPH + H+ (R04533, EC 1.1.1.100). Catalysed by 3-oxoacyl-[acyl-carrier protein] reductase: SSGZ1_1418, SSGZ1_1623.
(3) (3R)-3-Hydroxybutanoyl-[acyl-carrier protein] <=> But-2-enoyl-[acyl-carrier protein]. (3R)-3-Hydroxybutanoyl-[acyl-carrier protein] <=> But-2-enoyl-[acyl-carrier protein] + H2O (R04428, EC 4.2.1.59). Catalysed by 3-hydroxyacyl-[acyl-carrier-protein] dehydratase: SSGZ1_1620.
(4) But-2-enoyl-[acyl-carrier protein] <=> Butyryl-[acp]. Butyryl-[acp] + NAD+ <=> But-2-enoyl-[acyl-carrier protein] + NADH + H+ (R04429, EC 1.3.1.9). Catalysed by enoyl-[acyl-carrier protein] reductase II: SSGZ1_1625.
(5) Butyryl-[acp] + Malonyl-[acyl-carrier protein] => 3-Oxohexanoyl-[acp]. Butyryl-[acp] + Malonyl-[acyl-carrier protein] <=> 3-Oxohexanoyl-[acp] + CO2 + Acyl-carrier protein (R04952, EC 2.3.1.179). Catalysed by 3-oxoacyl-[acyl-carrier-protein] synthase II: SSGZ1_1622.
(6) 3-Oxohexanoyl-[acp] <=> (3R)-3-Hydroxyhexanoyl-[acyl-carrier protein]. (3R)-3-Hydroxyhexanoyl-[acyl-carrier protein] + NADP+ <=> 3-Oxohexanoyl-[acp] + NADPH + H+ (R04953, EC 1.1.1.100). Catalysed by 3-oxoacyl-[acyl-carrier protein] reductase: SSGZ1_1418, SSGZ1_1623.
(7) (3R)-3-Hydroxyhexanoyl-[acyl-carrier protein] <=> trans-Hex-2-enoyl-[acp]. (3R)-3-Hydroxyhexanoyl-[acyl-carrier protein] <=> trans-Hex-2-enoyl-[acp] + H2O (R04954, EC 4.2.1.59). Catalysed by 3-hydroxyacyl-[acyl-carrier-protein] dehydratase: SSGZ1_1620.
(8) trans-Hex-2-enoyl-[acp] <=> Hexanoyl-[acp]. Hexanoyl-[acp] + NAD+ <=> trans-Hex-2-enoyl-[acp] + NADH + H+ (R04955, EC 1.3.1.9). Catalysed by enoyl-[acyl-carrier protein] reductase II: SSGZ1_1625.
(9) Hexanoyl-[acp] + Malonyl-[acyl-carrier protein] => 3-Oxooctanoyl-[acp]. Hexanoyl-[acp] + Malonyl-[acyl-carrier protein] <=> 3-Oxooctanoyl-[acp] + CO2 + Acyl-carrier protein (R04957, EC 2.3.1.179). Catalysed by 3-oxoacyl-[acyl-carrier-protein] synthase II: SSGZ1_1622.
(10) 3-Oxooctanoyl-[acp] <=> (3R)-3-Hydroxyoctanoyl-[acyl-carrier protein]. (3R)-3-Hydroxyoctanoyl-[acyl-carrier protein] + NADP+ <=> 3-Oxooctanoyl-[acp] + NADPH + H+ (R04536, EC 1.1.1.100). Catalysed by 3-oxoacyl-[acyl-carrier protein] reductase: SSGZ1_1418, SSGZ1_1623.
(11) (3R)-3-Hydroxyoctanoyl-[acyl-carrier protein] <=> trans-Oct-2-enoyl-[acp]. (3R)-3-Hydroxyoctanoyl-[acyl-carrier protein] <=> trans-Oct-2-enoyl-[acp] + H2O (R04537, EC 4.2.1.59). Catalysed by 3-hydroxyacyl-[acyl-carrier-protein] dehydratase: SSGZ1_1620.
(12) trans-Oct-2-enoyl-[acp] <=> Octanoyl-[acp]. Octanoyl-[acp] + NAD+ <=> trans-Oct-2-enoyl-[acp] + NADH + H+ (R04958, EC 1.3.1.9). Catalysed by enoyl-[acyl-carrier protein] reductase II: SSGZ1_1625.
(13) Octanoyl-[acp] + Malonyl-[acyl-carrier protein] => 3-Oxodecanoyl-[acp]. Octanoyl-[acp] + Malonyl-[acyl-carrier protein] <=> 3-Oxodecanoyl-[acp] + CO2 + Acyl-carrier protein (R04960, EC 2.3.1.179). Catalysed by 3-oxoacyl-[acyl-carrier-protein] synthase II: SSGZ1_1622.
(14) 3-Oxodecanoyl-[acp] <=> (3R)-3-Hydroxydecanoyl-[acyl-carrier protein]. (3R)-3-Hydroxydecanoyl-[acyl-carrier protein] + NADP+ <=> 3-Oxodecanoyl-[acp] + NADPH (R04534, EC 1.1.1.100). Catalysed by 3-oxoacyl-[acyl-carrier protein] reductase: SSGZ1_1418, SSGZ1_1623.
(15) (3R)-3-Hydroxydecanoyl-[acyl-carrier protein] <=> trans-Dec-2-enoyl-[acp]. (3R)-3-Hydroxydecanoyl-[acyl-carrier protein] <=> trans-Dec-2-enoyl-[acp] + H2O (R04535, EC 4.2.1.59). Catalysed by 3-hydroxyacyl-[acyl-carrier-protein] dehydratase: SSGZ1_1620.
(16) trans-Dec-2-enoyl-[acp] <=> Decanoyl-[acp]. Decanoyl-[acp] + NAD+ <=> trans-Dec-2-enoyl-[acp] + NADH + H+ (R04961, EC 1.3.1.9). Catalysed by enoyl-[acyl-carrier protein] reductase II: SSGZ1_1625.
(17) Decanoyl-[acp] + Malonyl-[acyl-carrier protein] => 3-Oxododecanoyl-[acp]. Decanoyl-[acp] + Malonyl-[acyl-carrier protein] <=> 3-Oxododecanoyl-[acp] + CO2 + Acyl-carrier protein (R04963, EC 2.3.1.179). Catalysed by 3-oxoacyl-[acyl-carrier-protein] synthase II: SSGZ1_1622.
(18) 3-Oxododecanoyl-[acp] <=> (3R)-3-Hydroxydodecanoyl-[acyl-carrier protein]. (3R)-3-Hydroxydodecanoyl-[acyl-carrier protein] + NADP+ <=> 3-Oxododecanoyl-[acp] + NADPH + H+ (R04964, EC 1.1.1.100). Catalysed by 3-oxoacyl-[acyl-carrier protein] reductase: SSGZ1_1418, SSGZ1_1623.
(19) (3R)-3-Hydroxydodecanoyl-[acyl-carrier protein] <=> trans-Dodec-2-enoyl-[acp]. (3R)-3-Hydroxydodecanoyl-[acyl-carrier protein] <=> trans-Dodec-2-enoyl-[acp] + H2O (R04965, EC 4.2.1.59). Catalysed by 3-hydroxyacyl-[acyl-carrier-protein] dehydratase: SSGZ1_1620.
(20) trans-Dodec-2-enoyl-[acp] <=> Dodecanoyl-[acyl-carrier protein]. Dodecanoyl-[acyl-carrier protein] + NAD+ <=> trans-Dodec-2-enoyl-[acp] + NADH + H+ (R04724, EC 1.3.1.9). Catalysed by enoyl-[acyl-carrier protein] reductase II: SSGZ1_1625.
(21) Dodecanoyl-[acyl-carrier protein] + Malonyl-[acyl-carrier protein] => 3-Oxotetradecanoyl-[acp]. Dodecanoyl-[acyl-carrier protein] + Malonyl-[acyl-carrier protein] <=> 3-Oxotetradecanoyl-[acp] + CO2 + Acyl-carrier protein (R04726, EC 2.3.1.179). Catalysed by 3-oxoacyl-[acyl-carrier-protein] synthase II: SSGZ1_1622.
(22) 3-Oxotetradecanoyl-[acp] <=> (3R)-3-Hydroxytetradecanoyl-[acyl-carrier protein]. (3R)-3-Hydroxytetradecanoyl-[acyl-carrier protein] + NADP+ <=> 3-Oxotetradecanoyl-[acp] + NADPH + H+ (R04566, EC 1.1.1.100). Catalysed by 3-oxoacyl-[acyl-carrier protein] reductase: SSGZ1_1418, SSGZ1_1623.
(23) (3R)-3-Hydroxytetradecanoyl-[acyl-carrier protein] <=> trans-Tetradec-2-enoyl-[acp]. (3R)-3-Hydroxytetradecanoyl-[acyl-carrier protein] <=> trans-Tetradec-2-enoyl-[acp] + H2O (R04568, EC 4.2.1.59). Catalysed by 3-hydroxyacyl-[acyl-carrier-protein] dehydratase: SSGZ1_1620.
(24) trans-Tetradec-2-enoyl-[acp] <=> Tetradecanoyl-[acp]. Tetradecanoyl-[acp] + NAD+ <=> trans-Tetradec-2-enoyl-[acp] + NADH + H+ (R04966, EC 1.3.1.9). Catalysed by enoyl-[acyl-carrier protein] reductase II: SSGZ1_1625.
(25) Tetradecanoyl-[acp] + Malonyl-[acyl-carrier protein] => 3-Oxohexadecanoyl-[acp]. Tetradecanoyl-[acp] + Malonyl-[acyl-carrier protein] <=> 3-Oxohexadecanoyl-[acp] + CO2 + Acyl-carrier protein (R04968, EC 2.3.1.179). Catalysed by 3-oxoacyl-[acyl-carrier-protein] synthase II: SSGZ1_1622.
(26) 3-Oxohexadecanoyl-[acp] <=> (3R)-3-Hydroxypalmitoyl-[acyl-carrier protein]. (3R)-3-Hydroxypalmitoyl-[acyl-carrier protein] + NADP+ <=> 3-Oxohexadecanoyl-[acp] + NADPH + H+ (R04543, EC 1.1.1.100). Catalysed by 3-oxoacyl-[acyl-carrier protein] reductase: SSGZ1_1418, SSGZ1_1623.
(27) (3R)-3-Hydroxypalmitoyl-[acyl-carrier protein] <=> trans-Hexadec-2-enoyl-[acp]. (3R)-3-Hydroxypalmitoyl-[acyl-carrier protein] <=> trans-Hexadec-2-enoyl-[acp] + H2O (R04544, EC 4.2.1.59). Catalysed by 3-hydroxyacyl-[acyl-carrier-protein] dehydratase: SSGZ1_1620.
(28) trans-Hexadec-2-enoyl-[acp] <=> Hexadecanoyl-[acp]. Hexadecanoyl-[acp] + NAD+ <=> trans-Hexadec-2-enoyl-[acp] + NADH + H+ (R04969, EC 1.3.1.9). Catalysed by enoyl-[acyl-carrier protein] reductase II: SSGZ1_1625.

Fatty acid biosynthesis, initiation (module M00082, complete in this genome):
(1) Acetyl-CoA <=> Malonyl-CoA. ATP + Acetyl-CoA + HCO3- <=> ADP + Orthophosphate + Malonyl-CoA (R00742, EC 6.4.1.2). Catalysed by acetyl-CoA carboxylase, biotin carboxylase subunit: SSGZ1_1619; acetyl-CoA carboxylase carboxyl transferase subunit alpha: SSGZ1_1617; acetyl-CoA carboxylase carboxyl transferase subunit beta: SSGZ1_1618; acetyl-CoA carboxylase biotin carboxyl carrier protein: SSGZ1_1621.
(2) Malonyl-CoA => Malonyl-[acyl-carrier protein]. Malonyl-CoA + Acyl-carrier protein <=> CoA + Malonyl-[acyl-carrier protein] (R01626, EC 2.3.1.39). Catalysed by [acyl-carrier-protein] S-malonyltransferase: SSGZ1_1624.
(3) From the substrate of step 1: Acetyl-CoA => Acetyl-[acyl-carrier protein]. Reaction R01624. No gene is listed for this step.
(4) Acetyl-[acyl-carrier protein] + Malonyl-[acyl-carrier protein] => Acetoacetyl-[acp]. Reaction R04355 (SSGZ1_1622), as in step 1 of module M00083.
- Alternative to steps 3-4: Acetyl-CoA + Malonyl-[acyl-carrier protein] => Acetoacetyl-[acp]. Acetyl-CoA + Malonyl-[acyl-carrier protein] <=> Acetoacetyl-[acp] + CoA + CO2 (R10707, EC 2.3.1.180). Catalysed by 3-oxoacyl-[acyl-carrier-protein] synthase III: SSGZ1_1627.

Further reactions:
- Acyl-[acyl-carrier protein] + Malonyl-[acyl-carrier protein] => 3-Oxoacyl-[acyl-carrier protein]. Acyl-[acyl-carrier protein] + Malonyl-[acyl-carrier protein] <=> 3-Oxoacyl-[acyl-carrier protein] + CO2 + Acyl-carrier protein (R02768, EC 2.3.1.179). Catalysed by 3-oxoacyl-[acyl-carrier-protein] synthase II: SSGZ1_1622.
- 3-Oxoacyl-[acyl-carrier protein] <=> (3R)-3-Hydroxyacyl-[acyl-carrier protein]. (3R)-3-Hydroxyacyl-[acyl-carrier protein] + NADP+ <=> 3-Oxoacyl-[acyl-carrier protein] + NADPH + H+ (R02767, EC 1.1.1.100). Catalysed by 3-oxoacyl-[acyl-carrier protein] reductase: SSGZ1_1418, SSGZ1_1623.
- (3R)-3-Hydroxyacyl-[acyl-carrier protein] <=> trans-2,3-Dehydroacyl-[acyl-carrier protein]. (3R)-3-Hydroxyacyl-[acyl-carrier protein] <=> trans-2,3-Dehydroacyl-[acyl-carrier protein] + H2O (R10208, EC 4.2.1.59). Catalysed by 3-hydroxyacyl-[acyl-carrier-protein] dehydratase: SSGZ1_1620.
- trans-2,3-Dehydroacyl-[acyl-carrier protein] <=> Acyl-[acyl-carrier protein]. Acyl-[acyl-carrier protein] + NAD+ <=> trans-2,3-Dehydroacyl-[acyl-carrier protein] + NADH + H+ (R01403, EC 1.3.1.9). Catalysed by enoyl-[acyl-carrier protein] reductase II: SSGZ1_1625.
- Hexadecanoyl-[acp] + Malonyl-[acyl-carrier protein] => 3-Oxostearoyl-[acp]. Hexadecanoyl-[acp] + Malonyl-[acyl-carrier protein] <=> 3-Oxostearoyl-[acp] + Acyl-carrier protein + CO2 (R07762, EC 2.3.1.179). Catalysed by 3-oxoacyl-[acyl-carrier-protein] synthase II: SSGZ1_1622.
- 3-Oxostearoyl-[acp] <=> (3R)-3-Hydroxyoctadecanoyl-[acyl-carrier protein]. 3-Oxostearoyl-[acp] + NADPH + H+ <=> (3R)-3-Hydroxyoctadecanoyl-[acyl-carrier protein] + NADP+ (R07763, EC 1.1.1.100). Catalysed by 3-oxoacyl-[acyl-carrier protein] reductase: SSGZ1_1418, SSGZ1_1623.
- (3R)-3-Hydroxyoctadecanoyl-[acyl-carrier protein] <=> (2E)-Octadecenoyl-[acp]. (3R)-3-Hydroxyoctadecanoyl-[acyl-carrier protein] <=> (2E)-Octadecenoyl-[acp] + H2O (R07764, EC 2.3.1.-, 4.2.1.-). Catalysed by 3-hydroxyacyl-[acyl-carrier-protein] dehydratase: SSGZ1_1620.
- (2E)-Octadecenoyl-[acp] <=> Octadecanoyl-[acyl-carrier protein]. (2E)-Octadecenoyl-[acp] + NADH + H+ <=> Octadecanoyl-[acyl-carrier protein] + NAD+ (R07765, EC 1.3.1.9). Catalysed by enoyl-[acyl-carrier protein] reductase II: SSGZ1_1625.
- trans-Dec-2-enoyl-[acp] <=> cis-Dec-3-enoyl-[acp] (R07639, EC 5.3.3.14). Catalysed by trans-2-decenoyl-[acyl-carrier protein] isomerase: SSGZ1_1629.

Compounds on the reference map, across all species:
Acetyl-CoA; Malonyl-CoA; Palmitoyl-CoA; Acyl-[acyl-carrier protein]; Acyl-carrier protein; Hexadecanoic acid; Malonate; Long-chain fatty acid; 3-Oxoacyl-[acyl-carrier protein]; trans-2,3-Dehydroacyl-[acyl-carrier protein]; (9Z)-Octadecenoic acid; Oleoyl-[acyl-carrier protein]; Malonyl-[acyl-carrier protein]; (3R)-3-Hydroxyacyl-[acyl-carrier protein]; Octadecanoic acid; Decanoic acid; Dodecanoic acid; Long-chain acyl-CoA; Acetyl-[acyl-carrier protein]; Octadecanoyl-[acyl-carrier protein]; cis-Dec-3-enoyl-[acp]; But-2-enoyl-[acyl-carrier protein]; (3R)-3-Hydroxybutanoyl-[acyl-carrier protein]; (3R)-3-Hydroxydecanoyl-[acyl-carrier protein]; (3R)-3-Hydroxyoctanoyl-[acyl-carrier protein]; (3R)-3-Hydroxypalmitoyl-[acyl-carrier protein]; (3R)-3-Hydroxytetradecanoyl-[acyl-carrier protein]; Dodecanoyl-[acyl-carrier protein]; Acetoacetyl-[acp]; Butyryl-[acp]; 3-Oxohexanoyl-[acp]; (3R)-3-Hydroxyhexanoyl-[acyl-carrier protein]; trans-Hex-2-enoyl-[acp]; Hexanoyl-[acp]; 3-Oxooctanoyl-[acp]; trans-Oct-2-enoyl-[acp]; Octanoyl-[acp]; 3-Oxodecanoyl-[acp]; trans-Dec-2-enoyl-[acp]; Decanoyl-[acp]; 3-Oxododecanoyl-[acp]; (3R)-3-Hydroxydodecanoyl-[acyl-carrier protein]; trans-Dodec-2-enoyl-[acp]; 3-Oxotetradecanoyl-[acp]; trans-Tetradec-2-enoyl-[acp]; Tetradecanoyl-[acp]; 3-Oxohexadecanoyl-[acp]; trans-Hexadec-2-enoyl-[acp]; Hexadecanoyl-[acp]; Octanoic acid; Tetradecanoic acid; (9Z)-Hexadecenoic acid; 3-Oxostearoyl-[acp]; (3R)-3-Hydroxyoctadecanoyl-[acyl-carrier protein]; (2E)-Octadecenoyl-[acp]; Hexadecenoyl-[acyl-carrier protein]; Long-chain acyl-[acyl-carrier protein]; n-7 Unsaturated acyl-[acyl-carrier protein]

Modules complete in this genome:
- Fatty acid biosynthesis, initiation (M00082)
- Fatty acid biosynthesis, elongation (M00083)

Related pathways:
- Citrate cycle (TCA cycle); Fatty acid degradation; Mycolic acid biosynthesis; Glycerolipid metabolism; Glycerophospholipid metabolism; Pyruvate metabolism; Lipoic acid metabolism
